CP045359 (sDiegoMart/coralme): Lipopolysaccharide Biosynthesis / Recycling
Organism: an organism or community that the file does not name
14 reactions and 16 genes.
The model file names no subsystems; reactions are grouped by the subsystem or pathway that their identifiers have in BiGG, VMH, KEGG or MetaCyc, so a group may be only a fragment of its pathway.

1. Sedoheptulose 7-phosphate isomerase (S7PI), EC 5.3.1.28
   Sedoheptulose 7-phosphate => D-Glycero-D-manno-heptose 7-phosphate  (cytosol)
   Genes: G_PA14_57500

2. D-glycero-D-manno-heptose 7-phosphate kinase (GMHEPK), EC 2.7.1.167, 2.7.7.70
   ATP + D-Glycero-D-manno-heptose 7-phosphate => ADP + H+ + D-Glycero-D-manno-heptose 1,7-bisphosphate  (cytosol)
   Genes: G_PA14_66060

3. D-glycero-D-manno-heptose 1,7-bisphosphate phosphatase (GMHEPPA), EC 3.1.3.82, 3.1.3.83
   H2O + D-Glycero-D-manno-heptose 1,7-bisphosphate => Phosphate + D-Glycero-D-manno-heptose 1-phosphate  (cytosol)
   Genes: G_PA14_00070

4. D-glycero-D-manno-hepose 1-phosphate adenyltransferase (GMHEPAT), EC 2.7.7.70, 2.7.1.167
   ATP + H+ + D-Glycero-D-manno-heptose 1-phosphate => Diphosphate + ADP-D-glycero-D-manno-heptose  (cytosol)
   Genes: G_PA14_66060

5. ADP-D-glycero-D-manno-heptose epimerase (AGMHE), EC 5.1.3.20
   ADP-D-glycero-D-manno-heptose => ADP-L-glycero-D-manno-heptose  (cytosol)
   Genes: G_PA14_20890

6. Undecaprenyl phosphate transport (cytoplasm to periplasm) (UDCPPtppi)
   Undecaprenyl phosphate [periplasm] => Undecaprenyl phosphate [cytosol]

7. UDP-3-O-acetylglucosamine deacetylase (UHGADA), EC 3.5.1.108
   H2O + PA_u3aga => Acetate + UDP-3-O-(3-hydroxytetradecanoyl)-D-glucosamine  (cytosol)
   Genes: G_PA14_57260

8. UDP-3-O-(3-hydroxymyristoyl)glucosamine acyltransferase (U23GAAT), EC 2.3.1.191
   (R)-3-Hydroxytetradecanoyl-[acyl-carrier protein] + UDP-3-O-(3-hydroxytetradecanoyl)-D-glucosamine => H+ + Acyl carrier protein + UDP-2,3-bis(3-hydroxytetradecanoyl)glucosamine  (cytosol)
   Genes: G_PA14_17180

9. Lipid A disaccaride synthase (LPADSS), EC 2.4.1.182
   2,3-Bis(3-hydroxytetradecanoyl)-beta-D-glucosaminyl 1-phosphate + UDP-2,3-bis(3-hydroxytetradecanoyl)glucosamine => H+ + UDP + Lipid A Disaccharide  (cytosol)
   Genes: G_PA14_17220

10. UDP-sugar hydrolase (USHD), EC 3.6.1.54
   H2O + UDP-2,3-bis(3-hydroxytetradecanoyl)glucosamine => 2 H+ + UMP + 2,3-Bis(3-hydroxytetradecanoyl)-beta-D-glucosaminyl 1-phosphate  (cytosol)
   Genes: G_PA14_41400

11. 3-deoxy -D-manno-octulosonic -acid 8-phosphate synthase (KDOPS), EC 2.5.1.55
   H2O + D-Arabinose 5-phosphate + Phosphoenolpyruvate => Phosphate + 3-Deoxy-D-manno-octulosonate 8-phosphate  (cytosol)
   Genes: G_PA14_17310

12. 3-deoxy-manno-octulosonate-8-phosphatase (KDOPP), EC 3.1.3.45
   H2O + 3-Deoxy-D-manno-octulosonate 8-phosphate => Phosphate + 3-Deoxy-D-manno-2-octulosonate  (cytosol)
   Genes: G_PA14_57900

13. 3-deoxy-manno-octulosonate cytidylyltransferase (KDOCT2), EC 2.7.7.38
   CTP + 3-Deoxy-D-manno-2-octulosonate => Diphosphate + CMP-3-deoxy-D-manno-octulosonate  (cytosol)
   Genes: G_PA14_25530

14. KDO(2)-lipid IV A transport via ABC system (periplasm to extracellular) (K2L4Aabctex), EC 3.6.3.-
   ATP [cytosol] + H2O [cytosol] + Pseudomonas aeruginosa KDO2-lipidA [periplasm] => ADP [cytosol] + Phosphate [cytosol] + H+ [cytosol] + Pseudomonas aeruginosa KDO2-lipidA [extracellular space]
   Genes: G_PA14_14510 and G_PA14_14500 and G_PA14_57930 and G_PA14_57920 and G_PA14_07770

Genes: G_PA14_20890, G_PA14_66060, G_PA14_00070, G_PA14_17220, G_PA14_57500, G_PA14_17180, G_PA14_57260, G_PA14_41400, G_PA14_17310, G_PA14_57900, G_PA14_25530, G_PA14_14510, G_PA14_14500, G_PA14_57930, G_PA14_57920, G_PA14_07770